One subsystem of Path2Models BMID000000141480, a genome-scale metabolic model of Bordetella pertussis (strain CS): 21 reactions and 18 genes.
The model assigns no subsystems; reactions are grouped by the KEGG pathway of their KEGG reaction, so a group may be only a fragment of its pathway. Arrows are two-way because the pipeline did not curate directions.

- H(+) + CMP + 3-sn-phosphatidyl-L-serine <-> a CDP-diacylglycerol + L-serine in the intracellular. CDP-diacylglycerol:L-serine 3-phosphatidyltransferase (EC 2.7.8.8), encoded by BPTD_0792.
- H(+) + diphosphate(3-) + a CDP-diacylglycerol <-> H(+) + a 1,2-diacylglycerol-3-phosphate + CTP(3-) in the intracellular. CTP:phosphatidate cytidyltransferase (EC 2.7.7.41), encoded by BPTD_1408.
- a 1,2-diacylglycerol-3-phosphate + CoA <-> 1-acyl-sn-glycerol 3-phosphate + acyl-CoA in the intracellular. acyl-CoA:1-acyl-sn-glycerol-3-phosphate 2-O-acyltransferase (EC 2.3.1.51), encoded by BPTD_0035 or BPTD_0318.
- CoA + 1-acyl-sn-glycerol 3-phosphate <-> acyl-CoA + sn-glycerol 3-phosphate(2-) in the intracellular. acyl-CoA:sn-glycerol-3-phosphate 1-O-acyltransferase (EC 2.3.1.15), encoded by BPTD_1696 or BPTD_2402.
- H2O + sn-glycerol 3-phosphate(2-) <-> H(+) + 1,2-diacyl-sn-glycerol + sn-glycerol 3-phosphate(2-) in the intracellular. Phosphatidylglycerol cholinephosphohydrolase (EC 3.1.4.3), encoded by BPTD_2296.
- H(+) + a 1,2-diacylglycerol-3-phosphate + ADP <-> ATP + 1,2-diacyl-sn-glycerol in the intracellular. ATP:1,2-diacylglycerol 3-phosphotransferase (EC 2.7.1.107), encoded by BPTD_3442.
- H(+) + choline phosphate + 1,2-diacyl-sn-glycerol <-> a 1,2-diacyl-sn-glycero-3-phosphocholine + H2O in the intracellular. Phosphatidylcholine cholinephosphohydrolase (EC 3.1.4.3), encoded by BPTD_2296.
- H2O + sn-glycero-3-phosphoethanolamine zwitterion <-> phosphoethanolamine + 1,2-diacyl-sn-glycerol in the intracellular. Phosphatidylethanolamine ethanolaminephosphohydrolase (EC 3.1.4.3), encoded by BPTD_2296.
- 1,2-diacyl-sn-glycerol + phosphate <-> a 1,2-diacylglycerol-3-phosphate + H2O in the intracellular. 1,2-diacyl-sn-glycerol 3-phosphate phosphohydrolase (EC 3.1.3.4, 3.1.3.81), encoded by BPTD_3442.
- H(+) + a 1,2-diacylglycerol-3-phosphate + CDP <-> 1,2-diacyl-sn-glycerol + CTP(3-) in the intracellular. CTP:1,2-diacyl-sn-glycerol 3-phosphotransferase (EC 2.7.1.174), encoded by BPTD_3442.
- H2O + sn-glycero-3-phosphoethanolamine zwitterion <-> H(+) + ethanolamine + sn-glycerol 3-phosphate(2-) in the intracellular. sn-Glycero-3-phosphoethanolamine glycerophosphohydrolase (EC 3.1.4.2, 3.1.4.46), encoded by BPTD_1709.
- ethanolamine + 3-sn-phosphatidyl-L-serine <-> sn-glycero-3-phosphoethanolamine zwitterion + L-serine in the intracellular. L-1-phosphatidylethanolamine:L-serine phosphatidyltransferase (EC 2.7.8.29), encoded by BPTD_1284.
- H(+) + 3-sn-phosphatidyl-L-serine <-> CO(2) + sn-glycero-3-phosphoethanolamine zwitterion in the intracellular. Phsophatidyl-L-serine carboxy-lyase (EC 4.1.1.65), encoded by BPTD_1284.
- H(+) + NADH(2-) + glycerone phosphate <-> sn-glycerol 3-phosphate(2-) + NAD(+) in the intracellular. sn-Glycerol-3-phosphate:NAD+ 2-oxidoreductase (EC 1.1.1.261, 1.1.1.8, 1.1.1.94), encoded by BPTD_0610.
- H(+) + NADPH + glycerone phosphate <-> NADP(+) + sn-glycerol 3-phosphate(2-) in the intracellular. sn-Glycerol-3-phosphate:NADP+ 2-oxidoreductase (EC 1.1.1.261, 1.1.1.94), encoded by BPTD_0610.
- H(+) + sn-glycerol 3-phosphate(2-) + FAD <-> H(+) + FADH2 + glycerone phosphate in the intracellular. sn-Glycerol-3-phosphate:(acceptor) 2-oxidoreductase (EC 1.1.5.3, 1.1.99.5), encoded by BPTD_2602.
- H2O + 3-(3-sn-phosphatidyl)-sn-glycerol 1-phosphate <-> sn-glycerol 3-phosphate(2-) + phosphate in the intracellular. Phosphatidylglycerophosphate phosphohydrolase (EC 3.1.3.27), encoded by BPTD_3438.
- H2O + L-alpha-glycerophosphocholine <-> H(+) + sn-glycerol 3-phosphate(2-) + choline in the intracellular. sn-Glycero-3-phosphocholine glycerophosphohydrolase (EC 3.1.4.2, 3.1.4.46), encoded by BPTD_1709.
- H(+) + CMP + 3-(3-sn-phosphatidyl)-sn-glycerol 1-phosphate <-> a CDP-diacylglycerol + sn-glycerol 3-phosphate(2-) in the intracellular. CDP-diacylglycerol:sn-glycerol-3-phosphate 3-phosphatidyltransferase (EC 2.7.8.5), encoded by BPTD_2049.
- H(+) + CMP + a cardiolipin <-> a CDP-diacylglycerol + sn-glycerol 3-phosphate(2-) in the intracellular. CDP-diacylglycerol:phosphatidylglycerol 3-phosphatidyltransferase (EC 2.7.8.-, 2.7.8.5), encoded by BPTD_0717 or BPTD_1325 or BPTD_2187 or BPTD_3465.
- alditol + a cardiolipin <-> 2 sn-glycerol 3-phosphate(2-) in the intracellular. R07390 (EC 2.7.8.-), encoded by BPTD_0717 or BPTD_1325 or BPTD_2187 or BPTD_3465.

Genes: BPTD_0792, BPTD_0035, BPTD_0318, BPTD_1696, BPTD_2402, BPTD_3442, BPTD_2296, BPTD_1709, BPTD_0610, BPTD_2602, BPTD_3438, BPTD_1408, BPTD_1284, BPTD_2049, BPTD_0717, BPTD_1325, BPTD_2187, BPTD_3465

Subsystem: Glycerophospholipid metabolism